Transport, triacylglycerol in an organism that the file does not name
Subsystem of OptFlux repository model iLB1027_lipid, a genome-scale metabolic model of an organism that the file does not name. It holds 8 reactions.
The model file names no subsystems; reactions are grouped by the subsystem or pathway that their identifiers have in BiGG, VMH, KEGG or MetaCyc, so a group may be only a fragment of its pathway.

1. Lipid body accumulation TAG(16:1(9Z)/16:0/16:0); plastid to cytosol (TAG_HDE_PALM_PALMt_h)
   Triacylglycerol (16:1(9Z)/16:0/16:0) [chloroplast] -> Triacylglycerol (16:1(9Z)/16:0/16:0) [cytoplasm]

2. Lipid body accumulation TAG(18:1(9Z)/16:1(9Z)/18:1(9Z)); plastid to cytosol (TAG_OLE_HDE_OLEt_h)
   Triacylglycerol (18:1(9Z)/16:1(9Z)/18:1(9Z)) [chloroplast] -> Triacylglycerol (18:1(9Z)/16:1(9Z)/18:1(9Z)) [cytoplasm]

3. Lipid body accumulation TAG(16:1(9Z)/16:0/18:1(9Z)); plastid to cytosol (TAG_HDE_PALM_OLEt_h)
   Triacylglycerol (16:1(9Z)/16:0/18:1(9Z)) [chloroplast] -> Triacylglycerol (16:1(9Z)/16:0/18:1(9Z)) [cytoplasm]

4. Lipid body accumulation TAG(18:1(9Z)/16:0/16:1(9Z)); plastid to cytosol (TAG_OLE_PALM_HDEt_h)
   Triacylglycerol (18:1(9Z)/16:0/16:1(9Z)) [chloroplast] -> Triacylglycerol (18:1(9Z)/16:0/16:1(9Z)) [cytoplasm]

5. Lipid body accumulation TAG(18:1(9Z)/16:1(9Z)/16:1(9Z)); plastid to cytosol (TAG_OLE_HDE_HDEt_h)
   Triacylglycerol (18:1(9Z)/16:1(9Z)/16:1(9Z)) [chloroplast] -> Triacylglycerol (18:1(9Z)/16:1(9Z)/16:1(9Z)) [cytoplasm]

6. Lipid body accumulation TAG(16:1(9Z)/16:1(9Z)/16:0); plastid to cytosol (TAG_HDE_HDE_PALMt_h)
   Triacylglycerol (16:1(9Z)/16:1(9Z)/16:0) [chloroplast] -> Triacylglycerol (16:1(9Z)/16:1(9Z)/16:0) [cytoplasm]

7. Lipid body accumulation TAG(16:1(9Z)/16:1(9Z)/18:1(9Z)); plastid to cytosol (TAG_HDE_HDE_OLEt_h)
   Triacylglycerol (16:1(9Z)/16:1(9Z)/18:1(9Z)) [chloroplast] -> Triacylglycerol (16:1(9Z)/16:1(9Z)/18:1(9Z)) [cytoplasm]

8. Lipid body accumulation TAG(18:1(9Z)/16:0/16:0); plastid to cytosol (TAG_OLE_PALM_PALMt_h)
   Triacylglycerol (18:1(9Z)/16:0/16:0) [chloroplast] -> Triacylglycerol (18:1(9Z)/16:0/16:0) [cytoplasm]